KBase model GCF_000972865.1: Vitamin B6 metabolism
Organism: Pseudoxanthomonas suwonensis
11 reactions and 8 genes.
The model file names no subsystems; reactions are grouped by the subsystem or pathway that their identifiers have in BiGG, VMH, KEGG or MetaCyc, so a group may be only a fragment of its pathway.

1. pyridoxine 5'-phosphate synthase, EC 2.6.99.2
   1-deoxy-D-xylulose5-phosphate + 3-Amino-2-oxopropyl phosphate → 2 H2O + Phosphate + H+ + Pyridoxine phosphate  (cytosol)
   Genes: WQ53_RS07990

2. ATP:pyridoxine 5'-phosphotransferase, EC 2.7.1.-, 2.7.1.35
   ATP + Pyridoxol ⇌ ADP + H+ + Pyridoxine phosphate  (cytosol)
   Genes: WQ53_RS15090

3. Pyridoxine 5-phosphate:oxygen oxidoreductase (deaminating), EC 1.4.3.5
   O2 + Pyridoxine phosphate → Pyridoxal phosphate + H2O2  (cytosol)
   Genes: WQ53_RS12170

4. ATP:pyridoxal 5'-phosphotransferase, EC 2.7.1.35
   ATP + Pyridoxal ⇌ ADP + Pyridoxal phosphate + H+  (cytosol)
   Genes: WQ53_RS15090

5. D-erythrose 4-phosphate:NAD+ oxidoreductase, EC 1.2.1.72
   H2O + NAD + D-Erythrose4-phosphate → NADH + 2 H+ + 4-Phosphoerythronate  (cytosol)
   Genes: WQ53_RS04050

6. NAD-dependent threonine 4-phosphate dehydrogenase, EC 1.1.1.262
   NAD + 4-(Phosphonooxy)-threonine ⇌ NADH + H+ + 2-Amino-3-oxo-4-phosphonooxybutyrate  (cytosol)
   Genes: WQ53_RS11765

7. O-Phospho-4-hydroxy-L-threonine phospho-lyase (adding water), EC 4.2.3.1
   H2O + 4-(Phosphonooxy)-threonine → Phosphate + 4-Hydroxy-L-threonine  (cytosol)
   Genes: WQ53_RS01150 and WQ53_RS01315

8. ATP:pyridoxal 5'-phosphotransferase, EC 2.7.1.35
   ATP + PM ⇌ ADP + H+ + Pyridoxamine phosphate  (cytosol)
   Genes: WQ53_RS15090

9. Pyridoxamine-5'-phosphate:oxygen oxidoreductase (deaminating), EC 1.4.3.5
   H2O + O2 + Pyridoxamine phosphate → NH3 + Pyridoxal phosphate + H2O2  (cytosol)
   Genes: WQ53_RS12170

10. O-Phospho-4-hydroxy-L-threonine:2-oxoglutarate aminotransferase, EC 2.6.1.52
   2-Oxoglutarate + 4-(Phosphonooxy)-threonine ⇌ L-Glutamate + 2-Oxo-3-hydroxy-4-phosphobutanoate  (cytosol)
   Genes: WQ53_RS14740

11. Pyridoxal 5-phosphate synthase
   L-Glutamine + Glyceraldehyde3-phosphate + D-Ribulose5-phosphate → 3 H2O + Phosphate + Pyridoxal phosphate + L-Glutamate + H+  (cytosol)

Genes: WQ53_RS07990, WQ53_RS04050, WQ53_RS12170, WQ53_RS11765, WQ53_RS15090, WQ53_RS01150, WQ53_RS01315, WQ53_RS14740